One subsystem of EMBL GEMs Bacillus massiliosenegalensis JC6, a genome-scale metabolic model of Bacillus massiliosenegalensis JC6: 31 reactions and 14 genes.
The model file names no subsystems; reactions are grouped by the subsystem or pathway that their identifiers have in BiGG, VMH, KEGG or MetaCyc, so a group may be only a fragment of its pathway.

- D-Arabinose 5-phosphate + H2O + Phosphoenolpyruvate -> 3-Deoxy-D-manno-octulosonate 8-phosphate + Phosphate in the cytosol. 3-deoxy -D-manno-octulosonic -acid 8-phosphate synthase (EC 2.5.1.55), encoded by WP_019153834.1.
- H2O + 3-Deoxy-D-manno-octulosonate 8-phosphate -> 3-Deoxy-D-manno-2-octulosonate + Phosphate in the cytosol. 3-deoxy-manno-octulosonate-8-phosphatase (EC 3.1.3.45), encoded by WP_083879280.1.
- Sedoheptulose 7-phosphate -> D-Glycero-D-manno-heptose 7-phosphate in the cytosol. Sedoheptulose 7-phosphate isomerase (EC 5.3.1.28), encoded by WP_019153556.1 or WP_019156095.1.
- ATP + D-Glycero-D-manno-heptose 7-phosphate -> ADP + D-Glycero-D-manno-heptose 1,7-bisphosphate + H+ in the cytosol. D-glycero-D-manno-heptose 7-phosphate kinase, encoded by WP_019155759.1 or WP_019156094.1.
- D-Glycero-D-manno-heptose 1,7-bisphosphate + H2O -> D-Glycero-D-manno-heptose 1-phosphate + Phosphate in the cytosol. D-glycero-D-manno-heptose 1,7-bisphosphate phosphatase, encoded by WP_019153701.1 or WP_019156092.1.
- ATP + D-Glycero-D-manno-heptose 1-phosphate + H+ -> ADP-D-glycero-D-manno-heptose + Diphosphate in the cytosol. D-glycero-D-manno-hepose 1-phosphate adenyltransferase (EC 2.7.7.70), encoded by WP_019155759.1 or WP_019156094.1.
- ADP-D-glycero-D-manno-heptose -> ADP-L-glycero-D-manno-heptose in the cytosol. ADP-D-glycero-D-manno-heptose epimerase (EC 5.1.3.20), encoded by WP_019156726.1.
- ADP-L-glycero-D-manno-heptose + KDO(2)-lipid (A) -> ADP + H+ + Heptosyl-kdo2-lipidA in the cytosol. Heptosyltransferase I (LPS core synthesis) (EC 2.4), no gene assigned.
- ADP-L-glycero-D-manno-heptose + Heptosyl-kdo2-lipidA -> ADP + H+ + Heptosyl-heptosyl-kdo2-lipidA in the cytosol. Heptosyltransferase II (LPS core synthesis) (EC 2), encoded by WP_019156093.1.
- ATP + Heptosyl-heptosyl-kdo2-lipidA -> ADP + H+ + Phospho-heptosyl-heptosyl-kdo2-lipidA in the cytosol. LPS heptose kinase I (LPS core synthesis), no gene assigned.
- ADP-L-glycero-D-manno-heptose + Phospho-heptosyl-heptosyl-kdo2-lipidA -> ADP + H+ + Heptosyl-phospho-heptosyl-heptosyl-kdo2-lipidA in the cytosol. Heptosyltransferase III (LPS core synthesis), encoded by WP_019156093.1.
- ATP + Heptosyl-phospho-heptosyl-heptosyl-kdo2-lipidA -> ADP + H+ + Phospho-heptosyl-phospho-heptosyl-heptosyl-kdo2-lipidA in the cytosol. LPS heptose kinase II (LPS core synthesis), no gene assigned.
- CMP-3-deoxy-D-manno-octulosonate + Phospho-heptosyl-phospho-heptosyl-heptosyl-kdo2-lipidA -> CMP + H+ + Kdo-phospho-heptosyl-phospho-heptosyl-heptosyl-kdo2-lipidA in the cytosol. 3-deoxy-D-manno-octulosonic acid transferase III (LPS core biosynthesis), no gene assigned.
- DTDP-L-rhamnose + Kdo-phospho-heptosyl-phospho-heptosyl-heptosyl-kdo2-lipidA -> DTDP + H+ + Inner core oligosaccharide lipid A (E coli) in the cytosol. Rhamnosyltransferase I (LPS core biosynthesis), no gene assigned.
- Inner core oligosaccharide lipid A (E coli) + UDPglucose -> Glucosyl-inner core oligosaccharide lipid A + H+ + UDP in the cytosol. Glucosyltransferase I (LPS core synthesis), no gene assigned.
- Glucosyl-inner core oligosaccharide lipid A + UDPglucose -> Galactosyl-glucosyl-inner core oligosaccharide lipid A + H+ + UDP in the cytosol. Galactosyltransferase I (LPS core synthesis), no gene assigned.
- Galactosyl-glucosyl-inner core oligosaccharide lipid A + UDPglucose -> Glucosyl-galactosyl-glucosyl-inner core oligosaccharide lipid A + H+ + UDP in the cytosol. Glucosyltransferase II (LPS core synthesis), no gene assigned.
- Glucosyl-galactosyl-glucosyl-inner core oligosaccharide lipid A + UDPglucose -> Glucosyl-glucosyl-galactosyl-glucosyl-inner core oligosaccharide lipid A + H+ + UDP in the cytosol. Glucosyltransferase III (LPS core synthesis), no gene assigned.
- ADP-L-glycero-D-manno-heptose + Glucosyl-glucosyl-galactosyl-glucosyl-inner core oligosaccharide lipid A -> ADP + Core oligosaccharide lipid A + H+ in the cytosol. Heptosyltransferase IV (LPS core synthesis) (EC 2.4.1.56), no gene assigned.
- ATP [cytosol] + Core oligosaccharide lipid A [cytosol] + H2O [cytosol] -> ADP [cytosol] + H+ [cytosol] + Phosphate [cytosol] + Core oligosaccharide lipid A [periplasm]. Core oligosaccharide lipid A transport via ABC system (periplasm), encoded by WP_019153334.1 or WP_019155773.1 or WP_083879330.1.
- Core oligosaccharide lipid A [periplasm] -> Core oligosaccharide lipid A [extracellular space]. Core oligosaccharide lipid A transport via vector (periplasm to extracellular), no gene assigned.
- (R)-3-Hydroxytetradecanoyl-[acyl-carrier protein] + UDP-N-acetyl-D-glucosamine <-> Acyl carrier protein + UDP-3-O-(3-hydroxytetradecanoyl)-N-acetylglucosamine in the cytosol. UDP-N-acetylglucosamine acyltransferase (EC 2.3.1.129), no gene assigned.
- H2O + UDP-3-O-(3-hydroxytetradecanoyl)-N-acetylglucosamine -> Acetate + UDP-3-O-(3-hydroxytetradecanoyl)-D-glucosamine in the cytosol. UDP-3-O-acetylglucosamine deacetylase (EC 3.5.1.108), no gene assigned.
- (R)-3-Hydroxytetradecanoyl-[acyl-carrier protein] + UDP-3-O-(3-hydroxytetradecanoyl)-D-glucosamine -> Acyl carrier protein + H+ + UDP-2,3-bis(3-hydroxytetradecanoyl)glucosamine in the cytosol. UDP-3-O-(3-hydroxymyristoyl)glucosamine acyltransferase (EC 2.3.1.191), encoded by WP_019152580.1.
- 2,3-Bis(3-hydroxytetradecanoyl)-beta-D-glucosaminyl 1-phosphate + UDP-2,3-bis(3-hydroxytetradecanoyl)glucosamine -> H+ + Lipid A Disaccharide + UDP in the cytosol. Lipid A disaccaride synthase (EC 2.4.1.182), no gene assigned.
- ATP + Lipid A Disaccharide -> ADP + H+ + 2,3,2'3'-Tetrakis(beta-hydroxymyristoyl)-D-glucosaminyl-1,6-beta-D-glucosamine 1,4'-bisphosphate in the cytosol. Tetraacyldisaccharide 4'kinase (EC 2.7.1.130), no gene assigned.
- CMP-3-deoxy-D-manno-octulosonate + 2,3,2'3'-Tetrakis(beta-hydroxymyristoyl)-D-glucosaminyl-1,6-beta-D-glucosamine 1,4'-bisphosphate -> CMP + H+ + KDO-lipid IV(A) in the cytosol. 3-deoxy-D-manno-octulosonic acid transferase (EC 2.4.99.12), no gene assigned.
- CMP-3-deoxy-D-manno-octulosonate + KDO-lipid IV(A) -> CMP + H+ + KDO(2)-lipid IV(A) in the cytosol. 3-deoxy-D-manno-octulosonic acid transferase (EC 2.4.99.13), no gene assigned.
- Dodecanoyl-ACP (n-C12:0ACP) + KDO(2)-lipid IV(A) -> Acyl carrier protein + KDO(2)-lipid IV(A) with laurate in the cytosol. Endotoxin Synthesis (lauroyl transferase) (EC 2.3.1.241), no gene assigned.
- KDO(2)-lipid IV(A) with laurate + Myristoyl-ACP (n-C14:0ACP) -> Acyl carrier protein + KDO(2)-lipid (A) in the cytosol. Endotoxin Synthesis (myristoyl transferase) (EC 2.3.1.243), no gene assigned.
- H2O + UDP-2,3-bis(3-hydroxytetradecanoyl)glucosamine -> 2 H+ + 2,3-Bis(3-hydroxytetradecanoyl)-beta-D-glucosaminyl 1-phosphate + UMP in the cytosol. UDP-sugar hydrolase (EC 3.6.1.54), no gene assigned.

Subsystem: Lipopolysaccharide Biosynthesis / Recycling